# Taurine and hypotaurine metabolism - Acinetobacter baumannii TCDC-AB0715
KEGG pathway abd00430
Organism: Acinetobacter baumannii TCDC-AB0715 (Prokaryotes > Bacteria > other Gammaproteobacteria > Acinetobacter)
Projected from a reference pathway through KEGG orthologs, so not all of it need apply to this organism.
Class: Metabolism > Metabolism of other amino acids

Phosphate acetyltransferase-acetate kinase pathway, acetyl-CoA => acetate (module M00579, complete in this genome):
(1) Acetyl-CoA <=> Acetyl phosphate. Acetyl-CoA + Orthophosphate <=> CoA + Acetyl phosphate (R00230, EC 2.3.1.8). Catalysed by phosphate acetyltransferase: ABTW07_0522.
(2) Acetyl phosphate <=> Acetate. ATP + Acetate <=> ADP + Acetyl phosphate (R00315, EC 2.7.2.1). Catalysed by acetate kinase: ackA (ABTW07_0523).

Further reactions:
  Taurine => 5-L-Glutamyl-taurine. (5-L-Glutamyl)-peptide + Taurine <=> Peptide + 5-L-Glutamyl-taurine (R01687, EC 2.3.2.2). Catalysed by gamma-glutamyltranspeptidase / glutathione hydrolase: ABTW07_0890.
  Taurine => Aminoacetaldehyde + Sulfite. Taurine + 2-Oxoglutarate + Oxygen <=> Sulfite + Aminoacetaldehyde + Succinate + CO2 (R05320, EC 1.14.11.17). Catalysed by taurine dioxygenase: tauD (ABTW07_1645).

Modules complete in this genome:
  Phosphate acetyltransferase-acetate kinase pathway, acetyl-CoA => acetate (M00579)
